One subsystem of gapseq_com (YunliEricHsieh/IMIC), a genome-scale metabolic model of an organism or community that the file does not name: 45 reactions and 58 genes.
The model file names no subsystems; reactions are grouped by the subsystem or pathway that their identifiers have in BiGG, VMH, KEGG or MetaCyc, so a group may be only a fragment of its pathway.

1. hydrogen-peroxide:hydrogen-peroxide oxidoreductase
   2 H2O2-c0 -> O2-c0 + 2 H2O-c0  (c 8)
   Genes: HLX50_21900

2. R02670
   2 3-Hydroxyanthranilate-c0 + 4 O2-c0 -> 2 H+-c0 + 2 O2--c0 + Cinnavalininate-c0 + 2 H2O2-c0  (c 8)
   Genes: HLX50_01315 or HLX50_08790 or HLX50_21035

3. 3-aminopropanal:NAD+ oxidoreductase
   2 H+-c0 + NADH-c0 + beta-Alanine-c0 -> 3-Aminopropanal-c0 + NAD-c0 + H2O-c0  (c 8)
   Genes: HLX50_07795

4. 3-aminopropanal:NAD+ oxidoreductase
   3-Aminopropanal-c0 + NAD-c0 + H2O-c0 -> 2 H+-c0 + NADH-c0 + beta-Alanine-c0  (c 8)
   Genes: HLX50_15205 and HLX50_21835

5. Indole-3-acetaldehyde:NAD+ oxidoreductase
   2 H+-c0 + NADH-c0 + Indoleacetate-c0 -> Indoleacetaldehyde-c0 + NAD-c0 + H2O-c0  (c 8)
   Genes: HLX50_18905

6. Indole-3-acetaldehyde:NAD+ oxidoreductase
   Indoleacetaldehyde-c0 + NAD-c0 + H2O-c0 -> 2 H+-c0 + NADH-c0 + Indoleacetate-c0  (c 8)
   Genes: HLX50_19075

7. 2-Propyn-1-al:NAD+ oxidoreductase
   2 H+-c0 + NADH-c0 + Propynoate-c0 -> 2-Propyn-1-al-c0 + NAD-c0 + H2O-c0  (c 8)
   Genes: HLX50_20660

8. 2-Propyn-1-al:NAD+ oxidoreductase
   2-Propyn-1-al-c0 + NAD-c0 + H2O-c0 -> 2 H+-c0 + NADH-c0 + Propynoate-c0  (c 8)
   Genes: HLX50_17435

9. 4-Trimethylammoniobutanal:NAD+ 1-oxidoreductase
   2 H+-c0 + NADH-c0 + gamma-butyrobetaine-c0 -> NAD-c0 + 4-Trimethylammoniobutanal-c0 + H2O-c0  (c 8)
   Genes: HLX50_04175 and HLX50_04180

10. Acetaldehyde:NAD+ oxidoreductase
   Acetaldehyde-c0 + NAD-c0 + H2O-c0 -> 2 H+-c0 + NADH-c0 + Acetate-c0  (c 8)
   Genes: HLX50_06030 and HLX50_12375

11. 3,4-Dihydroxyphenylacetaldehyde:NAD+ oxidoreductase
   2 H+-c0 + NADH-c0 + Homoprotocatechuate-c0 -> Protocatechuatealdehyde-c0 + NAD-c0 + H2O-c0  (c 8)
   Genes: HLX50_08110

12. 3,4-Dihydroxyphenylacetaldehyde:NAD+ oxidoreductase
   Protocatechuatealdehyde-c0 + NAD-c0 + H2O-c0 -> 2 H+-c0 + NADH-c0 + Homoprotocatechuate-c0  (c 8)
   Genes: HLX50_08055

13. (S)-Methylmalonate semialdehyde:NAD+ oxidoreductase
   2 H+-c0 + NADH-c0 + Methylmalonate-c0 -> 3-Oxo-2-methylpropanoate-c0 + NAD-c0 + H2O-c0  (c 8)
   Genes: HLX50_08055

14. (S)-Methylmalonate semialdehyde:NAD+ oxidoreductase
   3-Oxo-2-methylpropanoate-c0 + NAD-c0 + H2O-c0 -> 2 H+-c0 + NADH-c0 + Methylmalonate-c0  (c 8)
   Genes: HLX50_07960

15. Imidazole acetaldehyde:NAD+ oxidoreductase
   2 H+-c0 + NADH-c0 + 4-Imidazoleacetate-c0 -> Imidazole acetaldehyde-c0 + NAD-c0 + H2O-c0  (c 8)
   Genes: HLX50_01270

16. Imidazole acetaldehyde:NAD+ oxidoreductase
   Imidazole acetaldehyde-c0 + NAD-c0 + H2O-c0 -> 2 H+-c0 + NADH-c0 + 4-Imidazoleacetate-c0  (c 8)
   Genes: HLX50_08065

17. 3alpha,7alpha-Dihydroxy-5beta-cholestan-26-al:NAD+ oxidoreductase
   2 H+-c0 + NADH-c0 + 3alpha,7alpha-Dihydroxy-5beta-cholestanate-c0 -> 3alpha,7alpha-Dihydroxy-5beta-cholestan-26-al-c0 + NAD-c0 + H2O-c0  (c 8)
   Genes: HLX50_02140 or HLX50_04245 or HLX50_08315

18. 3alpha,7alpha-Dihydroxy-5beta-cholestan-26-al:NAD+ oxidoreductase
   3alpha,7alpha-Dihydroxy-5beta-cholestan-26-al-c0 + NAD-c0 + H2O-c0 -> 2 H+-c0 + NADH-c0 + 3alpha,7alpha-Dihydroxy-5beta-cholestanate-c0  (c 8)
   Genes: HLX50_02140 or HLX50_04245 or HLX50_08315

19. 3,4-Dihydroxymandelaldehyde:NAD+ oxidoreductase
   2 H+-c0 + NADH-c0 + Dihydroxymandelic acid-c0 -> 3,4-Dihydroxymandelaldehyde-c0 + NAD-c0 + H2O-c0  (c 8)
   Genes: HLX50_07725 and HLX50_09165

20. 3,4-Dihydroxymandelaldehyde:NAD+ oxidoreductase
   3,4-Dihydroxymandelaldehyde-c0 + NAD-c0 + H2O-c0 -> 2 H+-c0 + NADH-c0 + Dihydroxymandelic acid-c0  (c 8)
   Genes: HLX50_05355 or HLX50_09775 or HLX50_10420 or HLX50_18945 or HLX50_19225

21. 3-Methoxy-4-hydroxyphenylglycolaldehyde:NAD+ oxidoreductase
   2 H+-c0 + NADH-c0 + Vanillylmandelic acid-c0 -> 3-Methoxy-4-hydroxyphenylglycolaldehyde-c0 + NAD-c0 + H2O-c0  (c 8)
   Genes: HLX50_05355 or HLX50_09775 or HLX50_19225

22. 3-Methoxy-4-hydroxyphenylglycolaldehyde:NAD+ oxidoreductase
   3-Methoxy-4-hydroxyphenylglycolaldehyde-c0 + NAD-c0 + H2O-c0 -> 2 H+-c0 + NADH-c0 + Vanillylmandelic acid-c0  (c 8)
   Genes: HLX50_21060 or HLX50_22345

23. 5-Hydroxyindoleacetaldehyde:NAD+ oxidoreductase
   2 H+-c0 + NADH-c0 + 5-Hydroxyindoleacetate-c0 -> 5-Hydroxyindoleacetaldehyde-c0 + NAD-c0 + H2O-c0  (c 8)
   Genes: HLX50_05355 or HLX50_09775 or HLX50_10420 or HLX50_18945 or HLX50_19225

24. 5-Hydroxyindoleacetaldehyde:NAD+ oxidoreductase
   5-Hydroxyindoleacetaldehyde-c0 + NAD-c0 + H2O-c0 -> 2 H+-c0 + NADH-c0 + 5-Hydroxyindoleacetate-c0  (c 8)
   Genes: HLX50_05355 or HLX50_09775 or HLX50_10420 or HLX50_18945 or HLX50_19225

25. N4-Acetylaminobutanal:NAD+ oxidoreductase
   2 H+-c0 + NADH-c0 + 4-Acetamidobutanoate-c0 -> N4-Acetylaminobutanal-c0 + NAD-c0 + H2O-c0  (c 8)
   Genes: HLX50_22300

26. N4-Acetylaminobutanal:NAD+ oxidoreductase
   N4-Acetylaminobutanal-c0 + NAD-c0 + H2O-c0 -> 2 H+-c0 + NADH-c0 + 4-Acetamidobutanoate-c0  (c 8)

27. Chloroacetaldehyde:NAD+ oxidoreductase
   2 H+-c0 + NADH-c0 + Chloroacetic acid-c0 -> 2-Chloroethanal-c0 + NAD-c0 + H2O-c0  (c 8)
   Genes: HLX50_21315

28. Chloroacetaldehyde:NAD+ oxidoreductase
   2-Chloroethanal-c0 + NAD-c0 + H2O-c0 -> 2 H+-c0 + NADH-c0 + Chloroacetic acid-c0  (c 8)

29. Aldehyde:NAD+ oxidoreductase
   2 H+-c0 + NADH-c0 + Perillic acid-c0 -> Perillaldehyde-c0 + NAD-c0 + H2O-c0  (c 8)
   Genes: HLX50_02890 or HLX50_04960

30. Aldehyde:NAD+ oxidoreductase
   Perillaldehyde-c0 + NAD-c0 + H2O-c0 -> 2 H+-c0 + NADH-c0 + Perillic acid-c0  (c 8)
   Genes: HLX50_10285

31. 1-octanal dehydrogenase (NAD+)
   2 H+-c0 + NADH-c0 + octanoate-c0 -> octanal-c0 + NAD-c0 + H2O-c0  (c 8)
   Genes: HLX50_21315

32. 1-octanal dehydrogenase (NAD+)
   octanal-c0 + NAD-c0 + H2O-c0 -> 2 H+-c0 + NADH-c0 + octanoate-c0  (c 8)
   Genes: HLX50_07270

33. 3-Butyn-1-al:NAD+ oxidoreductase
   2 H+-c0 + NADH-c0 + 3-Butynoate-c0 -> 3-Butyn-1-al-c0 + NAD-c0 + H2O-c0  (c 8)

34. 3-Butyn-1-al:NAD+ oxidoreductase
   3-Butyn-1-al-c0 + NAD-c0 + H2O-c0 -> 2 H+-c0 + NADH-c0 + 3-Butynoate-c0  (c 8)
   Genes: HLX50_08370 and HLX50_10840 and HLX50_10855 and HLX50_10860 and HLX50_10865

35. 2,5-dioxopentanoate:NADP+ 5-oxidoreductase
   2 H+-c0 + 2-Oxoglutarate-c0 + NADPH-c0 -> NADP-c0 + 2,5-Dioxopentanoate-c0 + H2O-c0  (c 8)
   Genes: HLX50_21900

36. 2,5-dioxopentanoate:NADP+ 5-oxidoreductase
   NADP-c0 + 2,5-Dioxopentanoate-c0 + H2O-c0 -> 2 H+-c0 + 2-Oxoglutarate-c0 + NADPH-c0  (c 8)
   Genes: HLX50_12020

37. 4-Aminobutyraldehyde:NAD+ oxidoreductase
   4-Aminobutanal-c0 + NADP-c0 + H2O-c0 -> 2 H+-c0 + GABA-c0 + NADPH-c0  (c 8)
   Genes: HLX50_01105

38. D-Glyceraldehyde:NAD+ oxidoreductase
   D-Glyceraldehyde-c0 + NAD-c0 + H2O-c0 -> 2 H+-c0 + NADH-c0 + Glycerate-c0  (c 8)
   Genes: HLX50_20975 or HLX50_09600 or HLX50_20965 or HLX50_20970

39. 4-aminobutanal:NAD+ 1-oxidoreductase
   4-Aminobutanal-c0 + NAD-c0 + H2O-c0 -> 2 H+-c0 + NADH-c0 + GABA-c0  (c 8)
   Genes: HLX50_20170

40. D-Glucuronolactone:NAD+ oxidoreductase
   Glucurone-c0 + NAD-c0 + 2 H2O-c0 -> 3 H+-c0 + NADH-c0 + D-Glucarate-c0  (c 8)
   Genes: HLX50_12595 or HLX50_12600

41. 4-Trimethylammoniobutanal:NAD+ 1-oxidoreductase
   NAD-c0 + 4-Trimethylammoniobutanal-c0 + H2O-c0 -> 2 H+-c0 + NADH-c0 + gamma-butyrobetaine-c0  (c 8)
   Genes: HLX50_04865

42. Acetate:CoA ligase (AMP-forming)
   Acetate-c0 + ATP-c0 + CoA-c0 -> H+-c0 + PPi-c0 + Acetyl-CoA-c0 + AMP-c0  (c 8)
   Genes: HLX50_00990

43. ATP:acetate adenylyltransferase
   Acetate-c0 + ATP-c0 -> PPi-c0 + Acetyl adenylate-c0  (c 8)
   Genes: HLX50_04495 or HLX50_04930 or HLX50_19460

44. acetyl adenylate:CoA acetyltransferase
   Acetyl adenylate-c0 + CoA-c0 -> H+-c0 + Acetyl-CoA-c0 + AMP-c0  (c 8)
   Genes: HLX50_10320

45. methanol:hydrogen-peroxide oxidoreductase
   Methanol-c0 + H2O2-c0 -> Formaldehyde-c0 + 2 H2O-c0  (c 8)
   Genes: HLX50_05355 or HLX50_09775 or HLX50_10420 or HLX50_18945 or HLX50_19225

Subsystem: ethanol degradation IV